De Novo Triacylglycerol Biosynthesis TG(16:1(9Z)/18:3(9Z,12Z,15Z)/20:3(8Z,11Z,14Z)) (SMP0085924, PW086943)

Organism: Caenorhabditis elegans
Category: Metabolic

Reactions and transport:
1. NADH + Dihydroxyacetone phosphate + Hydrogen Ion => NAD + Glycerol 3-phosphate; enzyme: Glycerol-3-phosphate dehydrogenase [NAD(+)], cytoplasmic (gpdh-2)
2. Palmitoleyl-CoA + Glycerol 3-phosphate => Coenzyme A + LPA(16:1(9Z)/0:0); enzyme: Probable glycerol-3-phosphate acyltransferase, mitochondrial (acl-6)
3. Transport: LPA(16:1(9Z)/0:0) [Mitochondrial Outer Membrane] => LPA(16:1(9Z)/0:0) [Endoplasmic Reticulum Membrane]
4. LPA(16:1(9Z)/0:0) + alpha-Linolenoyl-CoA => Coenzyme A + PA(16:1(9Z)/18:3(9Z,12Z,15Z)); enzyme: Putative 1-acyl-sn-glycerol-3-phosphate acyltransferase acl-1 (acl-1)
5. Water + PA(16:1(9Z)/18:3(9Z,12Z,15Z)) => DG(16:1(9Z)/18:3(9Z,12Z,15Z)/0:0) + Phosphate; enzyme: LiPIN (Mammalian lipodystrophy associated) homolog (lpin-1)
6. DG(16:1(9Z)/18:3(9Z,12Z,15Z)/0:0) + Dihomo-gamma-Linolenoyl-CoA => TG(16:1(9Z)/18:3(9Z,12Z,15Z)/20:3(8Z,11Z,14Z)) + Coenzyme A; enzyme: O-acyltransferase (mboa-2)

Linked pathways:
Glycolysis via Dihydroxyacetone phosphate

Proteins:
Probable glycerol-3-phosphate dehydrogenase 2 (gpdh-2, P34517); O-acyltransferase (mboa-2, Q9NCE1); LiPIN (Mammalian lipodystrophy associated) homolog (lpin-1, Q9XXT5); Putative 1-acyl-sn-glycerol-3-phosphate acyltransferase acl-1 (acl-1, Q93841); Probable glycerol-3-phosphate acyltransferase, mitochondrial (acl-6, Q22949)

Metabolites:
Coenzyme A; DG(16:1(9Z)/18:3(9Z,12Z,15Z)/0:0); Dihomo-gamma-Linolenoyl-CoA; Dihydroxyacetone phosphate; Glycerol 3-phosphate; Hydrogen Ion; LPA(16:1(9Z)/0:0); NAD; NADH; PA(16:1(9Z)/18:3(9Z,12Z,15Z)); Palmitoleyl-CoA; Phosphate; TG(16:1(9Z)/18:3(9Z,12Z,15Z)/20:3(8Z,11Z,14Z)); Water; alpha-Linolenoyl-CoA

Summary:
A triglyceride (TG, triacylglycerol, TAG, or triacylglyceride) is an ester derived from glycerol and three fatty acids. Triglycerides are the main constituents of body fat in humans and other animals, as well as vegetable fat (Wikipedia). De novo biosynthesis of triglycerides is also known as the phosphatidic acid pathway. All membrane-localized enzymes are coloured dark green in the image. First, dihydroxyacetone phosphate (or glycerone phosphate) from glycolysis is used by the cytoplasmic enzyme glycerol-3-phosphate dehydrogenase [NAD(+)] to synthesize sn-glycerol 3-phosphate. Second, the mitochondrial outer membrane enzyme glycerol-3-phosphate acyltransferase esterifies an acyl-group to the sn-1 position of sn-glycerol 3-phosphate to form 1-acyl-sn-glycerol 3-phosphate (lysophosphatidic acid or LPA). The next three steps are localized to the endoplasmic reticulum membrane. The enzyme 1-acyl-sn-glycerol-3-phosphate acyltransferase converts LPA into phosphatidic acid (1,2-diacyl-sn-glycerol 3-phosphate) by esterifying an acyl-group to the sn-2 position of the glycerol backbone. Next, phosphatidate phosphatase catalyzes the conversion of phosphatidic acid into diacylglycerol. Last, the enzyme diacylglycerol O-acyltransferase synthesizes triacylglycerol from diacylglycerol and a fatty acyl-CoA.